Fatty acid activation in an organism or community that the file does not name
Subsystem of NP_bin_48_pep (JianfengLiu1/Biohydrogen_GEMs_iMeta), a genome-scale metabolic model of an organism or community that the file does not name. It holds 3 reactions and 1 gene.
The model file names no subsystems; reactions are grouped by the subsystem or pathway that their identifiers have in BiGG, VMH, KEGG or MetaCyc, so a group may be only a fragment of its pathway.

1. Fatty acid  CoA ligase  hexadecanoate (FACOAL160), EC 6.2.1.3
   ATP + CoA + Hexadecanoate (n-C16:0) => AMP + Palmitoyl-CoA (n-C16:0CoA) + Diphosphate  (cytosol)
   Genes: NP_bin_48_GM001058

2. Fatty acid  CoA ligase  hexadecenoate (FACOAL161)
   ATP + CoA + Hexadecenoate (n-C16:1) => AMP + Hexadecenoyl-CoA (n-C16:1CoA) + Diphosphate  (cytosol)
   Genes: NP_bin_48_GM001058

3. Fatty acid  CoA ligase  octadecenoate (FACOAL181)
   ATP + CoA + Octadecenoate (n-C18:1) => AMP + Octadecenoyl-CoA (n-C18:1CoA) + Diphosphate  (cytosol)
   Genes: NP_bin_48_GM001058